AGORA2 Haemophilus influenzae Rd KW20: Fructose and mannose metabolism
Organism: Haemophilus influenzae Rd KW20
9 reactions and 6 genes.
Reactions are grouped by the subsystem they have in other AGORA2 strains.

reaction | equation | compartment | EC | gene rule | PMID
D-Fructose 1-Phosphate D-Glyceraldehyde-3-Phosphate-Lyase | D-Fructose 1-phosphate ⇌ Dihydroxyacetone phosphate + D-Glyceraldehyde | cytoplasm | 4.1.2.13 | HI0524 | -
L-fuculose 1-phosphate aldolase | L-Fuculose 1-phosphate ⇌ Dihydroxyacetone phosphate + (S)-lactaldehyde | cytoplasm | 4.1.2.17 | HI0611 | -
L-fucose isomerase | L-fucose ⇌ L-fuculose | cytoplasm | 5.3.1.25 | HI0614 | -
L-fuculokinase | ATP + L-fuculose → ADP + L-Fuculose 1-phosphate + H+ | cytoplasm | 2.7.1.51 | HI0613 | -
Hexokinase (D-Mannose:ATP) | ATP + D-Mannose → ADP + H+ + D-Mannose 6-phosphate | cytoplasm | 2.7.1.1, 2.7.1.7 | - | -
Mannose-6-Phosphate Isomerase | D-Mannose 6-phosphate ⇌ D-Fructose 6-phosphate | cytoplasm | 5.3.1.8 | - | -
Mannose-1-Phosphate Guanylyltransferase (GDP) | GDP + H+ + D-Mannose 1-phosphate → GDP-alpha-D-mannose(2-) + phosphate | cytoplasm | 2.7.7.22 | - | -
Phosphomannomutase, irreversible | D-Mannose 1-phosphate → D-Mannose 6-phosphate | cytoplasm | - | HI0740 | -
xylose isomerase | D-glucose ⇌ D-Fructose | cytoplasm | 5.3.1.5 | HI1112 | -